A KEGG organism pathway
Organism: Paenibacillus sp. FSL H7-0357 (Prokaryotes > Bacteria > Bacilli > Paenibacillus)
Genes are placed on KEGG's reference pathway by orthology. The organism may not use every step.

## Interactions and regulation (reference wiring, genes placed by orthology)
Key: -> activation, -| inhibition, => induced expression, =| repressed expression, --- binding, -+- dissociation, ..> indirect effect, -/- lost interaction, ... state change.
Sulfate/Thiosulfate is linked to the complex of H70357_06830 [cysA] + cysW/H70357_06825 [cysW] + H70357_02170 [cysU]/H70357_06820 [cysU] (relation type not given)
Orthophosphate is linked to the complex of pstB/H70357_19485 [pstB] + H70357_19490 [pstA]/H70357_28265 [pstA] + H70357_19495 [pstC]/H70357_28270 [pstC] + H70357_19500 [pstS]/H70357_28275 [pstS] (relation type not given)
L-Glutamine is linked to the complex of H70357_01765 [glnQ] + H70357_01760 [glnP] + H70357_01755 [glnH] (relation type not given)
Orthophosphoric monoester is linked to H70357_20015 [phnC] (relation type not given)
Lipopolysaccharide is linked to H70357_32360 [wzm] (relation type not given)
Teichoic acid is linked to H70357_32355 [tagH] (relation type not given)
Alkanesulfonate is linked to the complex of H70357_30855 [ssuB] + H70357_30845 [ssuC]/H70357_30850 [ssuC] + H70357_30830 [ssuA] (relation type not given)
4-Amino-5-hydroxymethyl-2-methylpyrimidine/N-Formyl-4-amino-5-aminomethyl-2-methylpyrimidine is linked to the complex of H70357_15555 [thiZ] + H70357_15550 [thiX] + H70357_15545 [thiY] (relation type not given)
L-Aspartate/L-Glutamate/L-Glutamine is linked to the complex of H70357_03425 [peb1A] + H70357_03430 [peb1B]/H70357_03445 [peb1B] + H70357_03420 [peb1C] (relation type not given)
Hemine is linked to the complex of H70357_16890 [hrtA]/H70357_34965 [hrtA] + H70357_16885 [hrtB]/H70357_34970 [hrtB] (relation type not given)
Bacitracin is linked to the complex of H70357_32710 [bcrA] + H70357_32715 [bcrB] (relation type not given)
Spermidine/Putrescine is linked to the complex of H70357_17900 [potA]/H70357_33585 [potA] + H70357_33580 [potB] + H70357_33575 [potC] + H70357_33570 [potD] (relation type not given)
Fe3+ is linked to the complex of H70357_11975 [afuC]/H70357_19170 [afuC] + H70357_11985 [afuB]/H70357_19175 [afuB] + H70357_11980 [afuA]/H70357_19180 [afuA] (relation type not given)
Molybdate is linked to the complex of H70357_05580 [modB] + H70357_05575 [modA] (relation type not given)
L-Cystine is linked to the complex of H70357_15570 [tcyC]/H70357_22465 [tcyC] + H70357_15565 [tcyB]/H70357_22470 [tcyB] + H70357_15560 [tcyA]/H70357_22475 [tcyA] (relation type not given)
L-Cystine is linked to the complex of H70357_07560 [tcyN] + H70357_07555 [tcyM] + H70357_07550 [tcyL] + H70357_07545 [tcyK] (relation type not given)
Bacitracin is linked to the complex of H70357_11795 [bceA]/H70357_22550 [bceA]/H70357_34280 [bceA] + H70357_11800 [bceB]/H70357_22545 [bceB]/H70357_34275 [bceB] (relation type not given)
L-Arginine/L-Lysine/L-Histidine is linked to the complex of H70357_19975 [artP] + H70357_19970 [artQ] + glnQ (relation type not given)
Maltose/Maltodextrin is linked to H70357_00740 [msmX]/H70357_28225 [msmX] (relation type not given)
Betaine/Choline/L-Proline is linked to the complex of H70357_29360 [proV] + H70357_29355 [proW] + H70357_29350 [proX] (relation type not given)
Betaine/Choline/L-Proline is linked to the complex of H70357_18530 [opuA] + H70357_18520 [opuBD]/H70357_18535 [opuBD] + H70357_18525 [opuC] (relation type not given)
Galactose oligosaccharide/Cyclomaltodextrin/Maltodextrin is linked to the complex of H70357_00740 [msmX]/H70357_28225 [msmX] + H70357_10250 [ganQ]/H70357_17615 [ganQ] + H70357_10245 [ganP]/H70357_17610 [ganP] + H70357_10240 [cycB]/H70357_17605 [cycB] (relation type not given)
L-Valine/L-Leucine/L-Isoleucine is linked to the complex of H70357_06555 [livF] + livG + H70357_06545 [livM] + H70357_06540 [livH] + H70357_06560 [livK] (relation type not given)
Melibiose/Raffinose/Isomaltotriose is linked to the complex of H70357_00740 [msmX]/H70357_28225 [msmX] + H70357_04440 [msmG] group (H70357_04440 [msmG], H70357_08450 [msmG], H70357_08815 [msmG], H70357_09100 [msmG], H70357_09465 [msmG], H70357_10855 [msmG], H70357_13335 [msmG], H70357_19365 [msmG], H70357_20885 [msmG], H70357_25200 [msmG], H70357_29645 [msmG], H70357_33710 [msmG], H70357_33750 [msmG]) + H70357_04445 [msmF] group (H70357_04445 [msmF], H70357_08455 [msmF], H70357_08810 [msmF], H70357_09095 [msmF], H70357_09460 [msmF], H70357_10860 [msmF], H70357_13330 [msmF], H70357_19370 [msmF], H70357_20890 [msmF], H70357_25205 [msmF], H70357_29650 [msmF], H70357_33755 [msmF]) + H70357_04450 [msmE] group (H70357_04450 [msmE], H70357_08460 [msmE], H70357_08805 [msmE], H70357_09420 [msmE], H70357_09455 [msmE], H70357_10875 [msmE], H70357_13325 [msmE], H70357_15430 [msmE], H70357_19375 [msmE], H70357_20895 [msmE], H70357_20900 [msmE], H70357_23820 [msmE], H70357_25210 [msmE], H70357_29655 [msmE], H70357_33760 [msmE]) (relation type not given)
Lactose/L-Arabinose is linked to the complex of H70357_18040 [lacG]/H70357_30980 [lacG] + H70357_18035 [lacF]/H70357_30985 [lacF] + H70357_18030 [lacE]/H70357_30990 [lacE] (relation type not given)
Mannitol/D-Sorbitol is linked to H70357_00740 [msmX]/H70357_28225 [msmX] (relation type not given)
D-Methionine is linked to the complex of H70357_03825 [metN]/H70357_22100 [metN]/H70357_29115 [metN] + H70357_03820 [metI] group (H70357_03820 [metI], H70357_22095 [metI], H70357_29110 [metI], H70357_29870 [metI]) + H70357_22085 [metQ]/H70357_29105 [metQ]/H70357_29865 [metQ] (relation type not given)
Sucrose/Maltose/alpha,alpha-Trehalose is linked to H70357_00740 [msmX]/H70357_28225 [msmX] (relation type not given)
Aldotetraouronic acid is linked to the complex of H70357_01350 [lplC] group (H70357_01350 [lplC], H70357_02285 [lplC], H70357_06060 [lplC], H70357_08205 [lplC], H70357_08250 [lplC], H70357_08320 [lplC], H70357_08495 [lplC], H70357_09005 [lplC], H70357_09540 [lplC], H70357_13110 [lplC], H70357_13240 [lplC], H70357_13300 [lplC], H70357_13385 [lplC], H70357_13450 [lplC], H70357_13580 [lplC], H70357_17705 [lplC], H70357_17855 [lplC], H70357_18175 [lplC], H70357_18210 [lplC], H70357_18940 [lplC], H70357_20675 [lplC], H70357_20945 [lplC], H70357_21835 [lplC], H70357_22530 [lplC], H70357_23055 [lplC], H70357_25180 [lplC], H70357_25605 [lplC], H70357_25655 [lplC], H70357_25960 [lplC], H70357_27940 [lplC], H70357_28935 [lplC], H70357_29920 [lplC], H70357_29995 [lplC], H70357_30045 [lplC], H70357_30600 [lplC], H70357_30735 [lplC], H70357_31815 [lplC], H70357_34525 [lplC], H70357_34840 [lplC]) + H70357_01345 [lplB] group (H70357_01345 [lplB], H70357_02280 [lplB], H70357_06065 [lplB], H70357_08200 [lplB], H70357_08245 [lplB], H70357_08315 [lplB], H70357_08490 [lplB], H70357_09000 [lplB], H70357_09535 [lplB], H70357_13105 [lplB], H70357_13235 [lplB], H70357_13295 [lplB], H70357_13380 [lplB], H70357_13445 [lplB], H70357_13575 [lplB], H70357_17700 [lplB], H70357_17860 [lplB], H70357_18170 [lplB], H70357_18205 [lplB], H70357_18935 [lplB], H70357_20680 [lplB], H70357_20950 [lplB], H70357_21840 [lplB], H70357_22535 [lplB], H70357_23060 [lplB], H70357_25185 [lplB], H70357_25610 [lplB], H70357_25660 [lplB], H70357_25965 [lplB], H70357_27945 [lplB], H70357_28940 [lplB], H70357_29925 [lplB], H70357_30000 [lplB], H70357_30050 [lplB], H70357_30605 [lplB], H70357_30740 [lplB], H70357_31820 [lplB], H70357_34530 [lplB], H70357_34835 [lplB]) + H70357_02290 [lplA] group (H70357_02290 [lplA], H70357_06055 [lplA], H70357_08195 [lplA], H70357_08255 [lplA], H70357_08310 [lplA], H70357_08485 [lplA], H70357_08995 [lplA], H70357_09530 [lplA], H70357_13115 [lplA], H70357_13245 [lplA], H70357_13305 [lplA], H70357_13375 [lplA], H70357_13455 [lplA], H70357_13570 [lplA], H70357_17695 [lplA], H70357_17850 [lplA], H70357_18180 [lplA], H70357_18215 [lplA], H70357_18945 [lplA], H70357_20670 [lplA], H70357_20940 [lplA], H70357_21830 [lplA], H70357_22540 [lplA], H70357_23050 [lplA], H70357_25175 [lplA], H70357_25670 [lplA], H70357_25970 [lplA], H70357_27230 [lplA], H70357_27935 [lplA], H70357_28930 [lplA], H70357_29930 [lplA], H70357_29990 [lplA], H70357_30040 [lplA], H70357_30595 [lplA], H70357_30730 [lplA], H70357_31810 [lplA], H70357_34520 [lplA], H70357_34845 [lplA]) (relation type not given)
Oligopeptide is linked to the complex of H70357_26660 [oppF] + H70357_15650 [oppD]/H70357_26665 [oppD] + H70357_26670 [oppC] + H70357_26675 [oppB] + H70357_18570 [oppA]/H70357_26680 [oppA] (relation type not given)
Cellobiose is linked to the complex of H70357_00740 [msmX]/H70357_28225 [msmX] + H70357_15420 [cebG] + H70357_15415 [cebF] + H70357_15405 [cebE] (relation type not given)
Chitobiose is linked to the complex of H70357_28420 [chiG] + H70357_28425 [chiF] + H70357_28430 [chiE] (relation type not given)
alpha-1,5-L-Arabinobiose/alpha-1,5-L-Arabinotriose/alpha-1,5-L-Arabinotetraose is linked to the complex of H70357_00740 [msmX]/H70357_28225 [msmX] + H70357_29445 [araQ] + H70357_29450 [araP] + H70357_29455 [araN] (relation type not given)
Chitobiose is linked to H70357_00740 [msmX]/H70357_28225 [msmX] (relation type not given)
Fe(III)hydroxamate is linked to the complex of H70357_29635 [fhuD] + H70357_29630 [fhuB] (relation type not given)
D-Glucose/D-Mannose is linked to H70357_00740 [msmX]/H70357_28225 [msmX] (relation type not given)
Adenosine/Inosine/Uridine is linked to the complex of H70357_07190 [bmpA]/H70357_07425 [bmpA]/H70357_29980 [bmpA] + H70357_07205 [nupC]/H70357_07440 [nupC]/H70357_29965 [nupC] + H70357_07195 [nupA]/H70357_07430 [nupA]/H70357_29975 [nupA] + H70357_07200 [nupB]/H70357_07435 [nupB]/H70357_29970 [nupB] (relation type not given)
Zinc cation is linked to the complex of H70357_12630 [znuC]/H70357_25130 [znuC] + H70357_12635 [znuB]/H70357_25125 [znuB] + H70357_12640 [znuA]/H70357_25135 [znuA] (relation type not given)
Zinc cation/Manganese/Fe2+ is linked to the complex of H70357_17205 [troB] + H70357_17215 [troD] + H70357_17210 [troC] + H70357_17200 [troA] (relation type not given)
Methyl beta-D-galactoside is linked to H70357_23240 [mglB] (relation type not given)
AI-2/D-Ribose/D-Xylose is linked to the complex of H70357_08020 [rbsA]/H70357_22315 [rbsA] + rbsC/H70357_08025 [rbsC]/H70357_08035 [rbsC] + H70357_08030 [rbsB] group (H70357_08030 [rbsB], H70357_15215 [rbsB], H70357_22305 [rbsB], H70357_23245 [rbsB]) (relation type not given)
Cobalt ion is linked to the complex of H70357_09865 [cbiQ] + H70357_09855 [cbiM] + H70357_09870 [cbiO] + H70357_09860 [cbiN] (relation type not given)
Nickel is linked to the complex of H70357_09865 [cbiQ] + H70357_09855 [cbiM] + H70357_09870 [cbiO] (relation type not given)
Biotin is linked to H70357_17525 [bioY] (relation type not given)
Biotin is linked to the complex of H70357_02480 [ecfT]/H70357_17565 [ecfT]/H70357_21850 [ecfT] + cbiO/H70357_17555 [ecfA1] + H70357_17525 [bioY] + H70357_02475 [ecfA2]/H70357_17560 [ecfA2] (relation type not given)
sn-Glycerol 3-phosphate is linked to the complex of H70357_08145 [ugpE]/H70357_12250 [ugpE] + H70357_08140 [ugpA]/H70357_12245 [ugpA] + H70357_08135 [ugpB]/H70357_12255 [ugpB] (relation type not given)
Inositol 1-phosphate is linked to the complex of H70357_07690 [inoK] + H70357_07685 [inoG] + H70357_07680 [inoF] + H70357_07675 [inoE] (relation type not given)

## Genes
H70357_02165: sulfate transporter subunit [K23163]
H70357_06835: sulfate ABC transporter substrate-binding protein [K23163]
H70357_02170: sulfate transporter [K02046]
H70357_06820: sulfate ABC transporter permease [K02046]
cysW (H70357_02175): sulfate/thiosulfate transporter permease subunit [K02047]
H70357_06825: sulfate ABC transporter [K02047]
H70357_06830: ABC transporter [K02045; EC 7.3.2.3]
H70357_30830: nitrate ABC transporter substrate-binding protein [K15553]
H70357_30845: ABC transporter permease [K15554]
H70357_30850: ABC transporter permease [K15554]
H70357_30855: sulfonate ABC transporter ATP-binding protein [K15555; EC 7.6.2.14]
H70357_15545: ABC transporter substrate-binding protein [K15598]
H70357_15550: ABC transporter permease [K15599]
H70357_15555: ABC transporter ATP-binding protein [K15600]
H70357_05575: molybdenum ABC transporter substrate-binding protein [K02020]
H70357_05580: molybdenum ABC transporter permease [K02018]
H70357_11980: ABC transporter substrate-binding protein [K02012]
H70357_19180: iron deficiency-induced protein A [K02012]
H70357_11985: ABC transporter permease [K02011]
H70357_19175: iron ABC transporter [K02011]
H70357_11975: ABC transporter ATP-binding protein [K02010; EC 7.2.2.7]
H70357_19170: ABC transporter [K02010; EC 7.2.2.7]
H70357_33570: spermidine/putrescine ABC transporter substrate-binding protein [K11069]
H70357_33575: spermidine/purescine ABC transporter permease [K11070]
H70357_33580: spermidine/putrescine ABC transporter permease [K11071]
H70357_17900: hypothetical protein [K11072; EC 7.6.2.11]
H70357_33585: spermidine/putrescine ABC transporter ATP-binding protein [K11072; EC 7.6.2.11]
H70357_29350: glycine/betaine ABC transporter [K02002]
H70357_29355: glycine/betaine ABC transporter [K02001]
H70357_29360: glycine/betaine ABC transporter ATP-binding protein [K02000; EC 7.6.2.9]
H70357_18525: glycine/betaine ABC transporter substrate-binding protein [K05845]
H70357_18520: glycine/betaine ABC transporter permease [K05846]
H70357_18535: glycine/betaine ABC transporter permease [K05846]
H70357_18530: glycine/betaine ABC transporter ATP-binding protein [K05847; EC 7.6.2.9]
H70357_00740: glycerol-3-phosphate ABC transporter ATP-binding protein [K10112; EC 7.5.2.-]
H70357_28225: sugar ABC transporter ATP-binding protein [K10112; EC 7.5.2.-]
H70357_10240: ABC transporter substrate-binding protein [K15770]
H70357_17605: ABC transporter substrate-binding protein [K15770]
H70357_10245: sugar ABC transporter permease [K15771]
H70357_17610: sugar ABC transporter permease [K15771]
H70357_10250: arabinogalactan ABC transporter permease [K15772]
H70357_17615: arabinogalactan ABC transporter permease [K15772]
H70357_04450: ABC transporter substrate-binding protein [K10117]
H70357_08460: binding protein msmE [K10117]
H70357_08805: sugar ABC transporter substrate-binding protein [K10117]
H70357_09420: ABC transporter substrate-binding protein [K10117]
H70357_09455: sugar ABC transporter substrate-binding protein [K10117]
H70357_10875: sugar ABC transporter substrate-binding protein [K10117]
H70357_13325: sugar ABC transporter substrate-binding protein [K10117]
H70357_15430: ABC transporter substrate-binding protein [K10117]
H70357_19375: ABC transporter substrate-binding protein [K10117]
H70357_20895: ABC transporter substrate-binding protein [K10117]
H70357_20900: ABC transporter substrate-binding protein [K10117]
H70357_23820: hypothetical protein [K10117]
H70357_25210: ABC transporter substrate-binding protein [K10117]
H70357_29655: hypothetical protein [K10117]
H70357_33760: ABC transporter substrate-binding protein [K10117]
H70357_04445: ABC transporter permease [K10118]
H70357_08455: glycerol-3-phosphate ABC transporter permease [K10118]
H70357_08810: ABC transporter permease [K10118]
H70357_09095: sugar ABC transporter permease [K10118]
H70357_09460: ABC transporter permease [K10118]
H70357_10860: ABC transporter permease [K10118]
H70357_13330: ABC transporter permease [K10118]
H70357_19370: ABC transporter permease [K10118]
H70357_20890: ABC transporter permease [K10118]
H70357_25205: sugar ABC transporter permease [K10118]
H70357_29650: ABC transporter permease [K10118]
H70357_33755: ABC transporter permease [K10118]
H70357_04440: sugar ABC transporter permease [K10119]
H70357_08450: maltose ABC transporter permease [K10119]
H70357_08815: sugar ABC transporter permease [K10119]
H70357_09100: sugar ABC transporter permease [K10119]
H70357_09465: sugar ABC transporter permease [K10119]
H70357_10855: sugar ABC transporter permease [K10119]
H70357_13335: sugar ABC transporter permease [K10119]
H70357_19365: sugar ABC transporter permease [K10119]
H70357_20885: sugar permease [K10119]
H70357_25200: sugar ABC transporter permease [K10119]
H70357_29645: sugar ABC transporter permease [K10119]
H70357_33710: sugar ABC transporter permease [K10119]
H70357_33750: sugar ABC transporter permease [K10119]
H70357_18030: hypothetical protein [K10188]
H70357_30990: ABC transporter substrate-binding protein [K10188]
H70357_18035: hypothetical protein [K10189]
H70357_30985: lactose ABC transporter permease [K10189]
H70357_18040: hypothetical protein [K10190]
H70357_30980: lactose ABC transporter permease [K10190]
H70357_02290: ABC transporter substrate-binding protein [K17318]
H70357_06055: ABC transporter substrate-binding protein [K17318]
H70357_08195: ABC transporter substrate-binding protein [K17318]
H70357_08255: hypothetical protein [K17318]
H70357_08310: hypothetical protein [K17318]
H70357_08485: hypothetical protein [K17318]
H70357_08995: ABC transporter substrate-binding protein [K17318]
H70357_09530: ABC transporter substrate-binding protein [K17318]
H70357_13115: ABC transporter substrate-binding protein [K17318]
H70357_13245: hypothetical protein [K17318]
H70357_13305: sugar ABC transporter substrate-binding protein [K17318]
H70357_13375: hypothetical protein [K17318]
H70357_13455: ABC transporter substrate-binding protein [K17318]
H70357_13570: sugar ABC transporter substrate-binding protein [K17318]
H70357_17695: sugar ABC transporter substrate-binding protein [K17318]
H70357_17850: ABC transporter substrate-binding protein [K17318]
H70357_18180: hypothetical protein [K17318]
H70357_18215: ABC transporter substrate-binding protein [K17318]
H70357_18945: ABC transporter substrate-binding protein [K17318]
H70357_20670: hypothetical protein [K17318]
H70357_20940: ABC transporter substrate-binding protein [K17318]
H70357_21830: ABC transporter substrate-binding protein [K17318]
H70357_22540: ABC transporter substrate-binding protein [K17318]
H70357_23050: ABC transporter substrate-binding protein [K17318]
H70357_25175: hypothetical protein [K17318]
H70357_25670: ABC transporter substrate-binding protein [K17318]
H70357_25970: ABC transporter substrate-binding protein [K17318]
H70357_27230: sugar ABC transporter [K17318]
H70357_27935: hypothetical protein [K17318]
H70357_28930: ABC transporter substrate-binding protein [K17318]
H70357_29930: sugar ABC transporter substrate-binding protein [K17318]
H70357_29990: hypothetical protein [K17318]
H70357_30040: ABC transporter substrate-binding protein [K17318]
H70357_30595: ABC transporter substrate-binding protein [K17318]
H70357_30730: ABC transporter substrate-binding protein [K17318]
H70357_31810: hypothetical protein [K17318]
H70357_34520: sugar ABC transporter substrate-binding protein [K17318]
H70357_34845: hypothetical protein [K17318]
H70357_01345: sugar ABC transporter permease [K17319]
H70357_02280: protein lplB [K17319]
H70357_06065: protein lplB [K17319]
H70357_08200: protein lplB [K17319]
H70357_08245: sugar ABC transporter permease [K17319]
H70357_08315: protein lplB [K17319]
H70357_08490: protein lplB [K17319]
H70357_09000: sugar ABC transporter permease [K17319]
H70357_09535: sugar ABC transporter permease [K17319]
H70357_13105: protein lplB [K17319]
H70357_13235: sugar ABC transporter ATPase [K17319]
H70357_13295: sugar ABC transporter permease [K17319]
H70357_13380: protein lplB [K17319]
H70357_13445: sugar ABC transporter permease [K17319]
H70357_13575: protein lplB [K17319]
H70357_17700: sugar ABC transporter permease [K17319]
H70357_17860: protein lplB [K17319]
H70357_18170: protein lplB [K17319]
H70357_18205: sugar ABC transporter permease [K17319]
H70357_18935: sugar ABC transporter ATPase [K17319]
H70357_20680: protein lplB [K17319]
H70357_20950: protein lplB [K17319]
H70357_21840: protein lplB [K17319]
H70357_22535: sugar ABC transporter ATPase [K17319]
H70357_23060: ABC transporter permease [K17319]
H70357_25185: sugar ABC transporter permease [K17319]
H70357_25610: protein lplB [K17319]
H70357_25660: sugar ABC transporter permease [K17319]
H70357_25965: sugar ABC transporter permease [K17319]
H70357_27945: sugar ABC transporter permease [K17319]
H70357_28940: sugar ABC transporter ATPase [K17319]
H70357_29925: protein lplB [K17319]
H70357_30000: sugar ABC transporter ATPase [K17319]
H70357_30050: sugar ABC transporter permease [K17319]
H70357_30605: protein lplB [K17319]
H70357_30740: sugar ABC transporter permease [K17319]
H70357_31820: sugar ABC transporter permease [K17319]
H70357_34530: sugar ABC transporter permease [K17319]
H70357_34835: protein lplB [K17319]
H70357_01350: sugar ABC transporter permease [K17320]
H70357_02285: ABC transporter permease [K17320]
H70357_06060: ABC transporter permease [K17320]
H70357_08205: ABC transporter permease [K17320]
H70357_08250: sugar ABC transporter permease [K17320]
H70357_08320: ABC transporter permease [K17320]
H70357_08495: hypothetical protein [K17320]
H70357_09005: sugar ABC transporter permease [K17320]
H70357_09540: sugar ABC transporter permease [K17320]
H70357_13110: sugar ABC transporter permease [K17320]
H70357_13240: ABC transporter permease [K17320]
H70357_13300: sugar ABC transporter permease [K17320]
H70357_13385: sugar ABC transporter permease [K17320]
H70357_13450: sugar ABC transporter permease [K17320]
H70357_13580: sugar ABC transporter permease [K17320]
H70357_17705: ABC transporter permease [K17320]
H70357_17855: sugar ABC transporter permease [K17320]
H70357_18175: ABC transporter permease [K17320]
H70357_18210: sugar ABC transporter permease [K17320]
H70357_18940: ABC transporter permease [K17320]
H70357_20675: ABC transporter permease [K17320]
H70357_20945: ABC transporter permease [K17320]
H70357_21835: ABC transporter permease [K17320]
H70357_22530: ABC transporter permease [K17320]
H70357_23055: ABC transporter permease [K17320]
H70357_25180: sugar ABC transporter permease [K17320]
H70357_25605: ABC transporter permease [K17320]
H70357_25655: sugar ABC transporter permease [K17320]
H70357_25960: sugar ABC transporter permease [K17320]
H70357_27940: sugar ABC transporter permease [K17320]
H70357_28935: ABC transporter permease [K17320]
H70357_29920: sugar ABC transporter permease [K17320]
H70357_29995: ABC transporter permease [K17320]
H70357_30045: sugar ABC transporter permease [K17320]
H70357_30600: sugar ABC transporter permease [K17320]
H70357_30735: sugar ABC transporter permease [K17320]
H70357_31815: sugar ABC transporter permease [K17320]
H70357_34525: sugar ABC transporter permease [K17320]
H70357_34840: ABC transporter permease [K17320]
H70357_15405: sugar transporter [K10240]
H70357_15415: cytochrome C biogenesis protein [K10241]
H70357_15420: sugar ABC transporter permease [K10242]
H70357_28430: sugar ABC transporter substrate-binding protein [K17244]
H70357_28425: lactose ABC transporter permease [K17245]
H70357_28420: sugar ABC transporter permease [K17246]
H70357_29455: arabinose-binding protein [K17234]
H70357_29450: arabinose transporter permease [K17235]
H70357_29445: arabinose transporter permease [K17236]
H70357_15230: sugar ABC transporter substrate-binding protein [K10546]
H70357_22865: sugar ABC transporter substrate-binding protein [K10546]
H70357_15240: ABC transporter permease [K10547]
H70357_22855: ABC transporter permease [K10547]
H70357_15235: ABC transporter ATP-binding protein [K10548; EC 7.5.2.-]
H70357_22860: ABC transporter ATP-binding protein [K10548; EC 7.5.2.-]
H70357_07190: CD4+ T-cell-stimulating antigen [K07335]
H70357_07425: membrane protein [K07335]
H70357_29980: adenine nucleotide translocator 1 [K07335]
H70357_07200: branched-chain amino acid ABC transporter permease [K23535]
H70357_07435: ABC transporter permease [K23535]
H70357_29970: ABC transporter permease [K23535]
H70357_07205: sugar ABC transporter permease [K23536]
H70357_07440: ABC transporter permease [K23536]
H70357_29965: ABC transporter permease [K23536]
H70357_07195: heme ABC transporter ATP-binding protein [K23537]
H70357_07430: ABC transporter [K23537]
H70357_29975: ABC transporter ATP-binding protein [K23537]
H70357_08030: hypothetical protein [K10439]
H70357_15215: LacI family transcriptional regulator [K10439]
H70357_22305: D-ribose transporter subunit RbsB [K10439]
H70357_23245: LacI family transcriptional regulator [K10439]
H70357_08025: hypothetical protein [K10440]
H70357_08035: hypothetical protein [K10440]
rbsC (H70357_22310): ribose ABC transporter permease [K10440]
H70357_08020: sugar ABC transporter ATPase [K10441; EC 7.5.2.7]
H70357_22315: D-ribose transporter ATP-binding protein [K10441; EC 7.5.2.7]
H70357_22320: ribose ABC transporter [K06726; EC 5.4.99.62]
H70357_23240: sugar ABC transporter substrate-binding protein [K10540]
H70357_07675: hypothetical protein [K17237]
H70357_07680: hypothetical protein [K17238]
H70357_07685: hypothetical protein [K17239]
H70357_07690: hypothetical protein [K17240]
H70357_08135: ABC transporter substrate-binding protein [K05813]
H70357_12255: ABC transporter substrate-binding protein [K05813]
H70357_08140: ABC transporter permease [K05814]
H70357_12245: glycerol-3-phosphate ABC transporter permease [K05814]
H70357_08145: ABC transporter permease [K05815]
H70357_12250: glycerol-3-phosphate ABC transporter permease [K05815]
H70357_19500: phosphate-binding protein [K02040]
H70357_28275: phosphate ABC transporter substrate-binding protein [K02040]
H70357_19495: phosphate ABC transporter permease [K02037]
H70357_28270: phosphate ABC transporter permease [K02037]
H70357_19490: phosphate ABC transporter permease [K02038]
H70357_28265: phosphate ABC transporter permease [K02038]
pstB (H70357_11305): phosphate ABC transporter ATP-binding protein [K02036; EC 7.3.2.1]
H70357_19485: phosphate ABC transporter ATP-binding protein [K02036; EC 7.3.2.1]
H70357_20015: phosphonate ABC transporter ATP-binding protein [K02041; EC 7.3.2.2]
H70357_01755: glutamine ABC transporter substrate-binding protein [K10036]
H70357_01760: amino acid ABC transporter permease [K10037]
H70357_01765: peptide ABC transporter ATP-binding protein [K10038; EC 7.4.2.1]
H70357_03425: amino acid ABC transporter substrate-binding protein [K10039]
H70357_03430: glutamine ABC transporter permease [K10040]
H70357_03445: glutamine ABC transporter permease [K10040]
H70357_03420: amino acid ABC transporter ATPase [K10041; EC 7.4.2.1]
H70357_15560: amino acid ABC transporter substrate-binding protein [K02424]
H70357_22475: amino acid ABC transporter substrate-binding protein [K02424]
H70357_15565: cysteine ABC transporter permease [K10009]
H70357_22470: amino acid ABC transporter permease [K10009]
H70357_15570: arginine ABC transporter ATP-binding protein [K10010; EC 7.4.2.1]
H70357_22465: amino acid ABC transporter ATP-binding protein [K10010; EC 7.4.2.1]
H70357_07545: L-cystine-binding protein TcyJ [K16957]
H70357_07550: cysteine ABC transporter permease [K16958]
H70357_07555: cysteine ABC transporter permease [K16959]
H70357_07560: amino acid ABC transporter ATP-binding protein [K16960; EC 7.4.2.1]
H70357_19975: amino acid ABC transporter [K23059]
H70357_19970: arginine ABC transporter permease [K17077]
glnQ (H70357_19965): glutamine ABC transporter ATP-binding protein [K23060; EC 7.4.2.1]
H70357_06560: ethanolamine utilization protein EutJ [K01999]
H70357_06540: ABC transporter permease [K01997]
H70357_06545: ABC transporter [K01998]
livG (H70357_06550): leucine/isoleucine/valine transporter ATP-binding subunit [K01995]
H70357_06555: amino acid ABC transporter ATPase [K01996]
H70357_22085: methionine ABC transporter substrate-binding protein [K02073]
H70357_29105: methionine ABC transporter substrate-binding protein [K02073]
H70357_29865: ABC transporter substrate-binding protein [K02073]
H70357_03820: methionine ABC transporter permease [K02072]
H70357_22095: methionine ABC transporter permease [K02072]
H70357_29110: metal ABC transporter permease [K02072]
H70357_29870: methionine ABC transporter ATP-binding protein [K02072]
H70357_03825: hypothetical protein [K02071]
H70357_22100: methionine ABC transporter ATP-binding protein [K02071]
H70357_29115: methionine ABC transporter ATP-binding protein [K02071]
H70357_18570: hypothetical protein [K15580]
H70357_26680: peptide-binding protein [K15580]
H70357_26675: peptide ABC transporter permease [K15581]
H70357_26670: diguanylate cyclase [K15582]
H70357_15650: peptide ABC transporter ATP-binding protein [K15583]
H70357_26665: peptide ABC transporter ATP-binding protein [K15583]
H70357_26660: peptide ABC transporter ATP-binding protein [K10823]
H70357_29635: Fe3+-citrate ABC transporter substrate-binding protein [K23227]
H70357_29630: Fe3+-siderophore ABC transporter permease [K23228]
H70357_12640: hypothetical protein [K09815]
H70357_25135: ABC transporter substrate-binding protein [K09815]
H70357_12635: zinc ABC transporter permease [K09816]
H70357_25125: metal ABC transporter permease [K09816]
H70357_12630: zinc ABC transporter ATP-binding protein [K09817; EC 7.2.2.20]
H70357_25130: ABC transporter [K09817; EC 7.2.2.20]
H70357_17200: manganese transporter [K11707]
H70357_17210: manganese ABC transporter [K11708]
H70357_17215: iron ABC transporter [K11709]
H70357_17205: manganese ABC transporter ATP-binding protein [K11710; EC 7.2.2.5]
H70357_09860: cobalt transporter [K02009]
H70357_09855: cobalamin biosynthesis protein CbiM [K02007]
H70357_09865: hypothetical protein [K02008]
H70357_09870: cobalt ABC transporter ATP-binding protein [K02006]
H70357_17525: biotin biosynthesis protein BioY [K03523]
H70357_02480: cobalt transporter [K16785]
H70357_17565: cobalt transport family protein [K16785]
H70357_21850: cobalt transporter [K16785]
cbiO (H70357_02470): cobalt transporter ATP-binding subunit [K16786; EC 7.-.-.-]
H70357_17555: transporter [K16786; EC 7.-.-.-]
H70357_02475: ABC transporter ATP-binding protein [K16787; EC 7.-.-.-]
H70357_17560: cobalt transporter ATP-binding subunit [K16787; EC 7.-.-.-]
H70357_32360: sugar ABC transporter permease [K09690]
H70357_32355: ABC transporter [K09693; EC 7.5.2.4]
H70357_16885: ABC transporter permease [K09813]
H70357_34970: cell division protein FtsX [K09813]
H70357_16890: hemin ABC transporter ATP-binding protein [K09814; EC 7.6.2.-]
H70357_34965: hemin ABC transporter ATP-binding protein [K09814; EC 7.6.2.-]
H70357_32715: hypothetical protein [K19310]
H70357_32710: bacitracin ABC transporter ATP-binding protein [K19309]
H70357_11800: cell division protein FtsX [K11632]
H70357_22545: bacitracin ABC transporter permease [K11632]
H70357_34275: hypothetical protein [K11632]
H70357_11795: bacitracin ABC transporter ATP-binding protein [K11631]
H70357_22550: bacitracin ABC transporter ATP-binding protein [K11631]
H70357_34280: bacitracin ABC transporter ATP-binding protein [K11631]
H70357_02105: permease [K20460]
H70357_03850: ABC transporter permease [K20460]
H70357_27580: ABC transporter permease [K20460]
H70357_02110: membrane protein [K20461]
H70357_03855: hypothetical protein [K20461]
H70357_27585: multidrug ABC transporter permease [K20461]
H70357_02100: bacitracin ABC transporter ATP-binding protein [K20459]
H70357_03845: bacitracin ABC transporter ATP-binding protein [K20459]
H70357_27575: bacitracin ABC transporter ATP-binding protein [K20459]
H70357_34755: lantibiotic ABC transporter permease [K20491]
H70357_34760: hypothetical protein [K20492]
H70357_34750: lantibiotic ABC transporter ATP-binding protein [K20490]
H70357_32530: cell division protein FtsX [K09811]
H70357_32535: cell division protein FtsE [K09812]
H70357_05120: ABC transporter [K16921]
H70357_03940: ABC transporter ATP-binding protein [K18889]
H70357_10390: multidrug ABC transporter ATP-binding protein [K18889]
H70357_20565: multidrug ABC transporter ATP-binding protein [K18889]
H70357_03935: multidrug ABC transporter ATP-binding protein [K18890]
H70357_10395: multidrug ABC transporter ATP-binding protein [K18890]
H70357_20570: multidrug ABC transporter permease [K18890]
H70357_33050: multidrug ABC transporter permease [K18104; EC 7.6.2.2]
H70357_12130: multidrug ABC transporter ATP-binding protein [K18887]
H70357_21060: ATP-binding protein [K18887]
H70357_24450: ABC transporter ATP-binding protein [K18887]
H70357_33240: multidrug ABC transporter ATP-binding protein [K18887]
H70357_12125: ABC transporter [K18888]
H70357_21055: sugar ABC transporter ATP-binding protein [K18888]
H70357_24445: multidrug ABC transporter ATP-binding protein [K18888]
H70357_33235: ABC transporter [K18888]
H70357_35125: ATP-binding protein [K16012]
H70357_35130: ATP-binding/permease CydC [K16013]
H70357_17440: glycosyl transferase family 1 [K19350]

Name of this pathway: ABC transporters - Paenibacillus sp. FSL H7-0357
KEGG pathway paeh02010
Class: Environmental Information Processing > Membrane transport

The ATP-binding cassette (ABC) transporters form one of the largest known protein families, and are widespread in bacteria, archaea, and eukaryotes. They couple ATP hydrolysis to active transport of a wide variety of substrates such as ions, sugars, lipids, sterols, peptides, proteins, and drugs. The structure of a prokaryotic ABC transporter usually consists of three components; typically two integral membrane proteins each having six transmembrane segments, two peripheral proteins that bind and hydrolyze ATP, and a periplasmic (or lipoprotein) substrate-binding protein. Many of the genes for the three components form operons as in fact observed in many bacterial and archaeal genomes. On the other hand, in a typical eukaryotic ABC transporter, the membrane spanning protein and the ATP-binding protein are fused, forming a multi-domain protein with the membrane-spanning domain (MSD) and the nucleotide-binding domain (NBD).
